ATLASmodel_new (apachecolab/GEM-Generation-Pipeline): Reactions with no subsystem (part 249 of 453)
Organism: an organism or community that the file does not name
133845 reactions.

68453. R57568
   Triiodothyronine + Peptidyl-allysyl-peptide <=> Peptidyl-L-lysyl-peptide + 3,5,3'-Triiodothyropyruvate

68454. R57269
   Primary diamine + Peptidyl-allysyl-peptide <=> Formamide + Peptidyl-L-lysyl-peptide

68455. R57358
   beta-Alanyl-CoA + Peptidyl-allysyl-peptide <=> Peptidyl-L-lysyl-peptide + 3-Oxopropionyl-CoA

68456. R57430
   6-Aminohexanoate + Peptidyl-allysyl-peptide <=> Peptidyl-L-lysyl-peptide + Adipate semialdehyde

68457. R57500
   1-Phenylethylamine + Peptidyl-allysyl-peptide <=> Peptidyl-L-lysyl-peptide + Acetophenone

68458. R57702
   3-Iodo-L-tyrosine + Peptidyl-allysyl-peptide <=> Peptidyl-L-lysyl-peptide + 3-Iodo-4-hydroxyphenylpyruvate

68459. R57768
   3-Methylbutanamine + Peptidyl-allysyl-peptide <=> Peptidyl-L-lysyl-peptide + 3-Methylbutanal

68460. R57834
   N-Acetylputrescine + Peptidyl-allysyl-peptide <=> Peptidyl-L-lysyl-peptide + N4-Acetylaminobutanal

68461. R57898
   N-Methylputrescine + Peptidyl-allysyl-peptide <=> Peptidyl-L-lysyl-peptide + 4-Methylaminobutanal

68462. R57961
   N6-Acetyl-L-lysine + Peptidyl-allysyl-peptide <=> Peptidyl-L-lysyl-peptide + 6-Acetamido-2-oxohexanoate

68463. R58023
   3-Hydroxykynurenine + Peptidyl-allysyl-peptide <=> Peptidyl-L-lysyl-peptide + 4-(2-Amino-3-hydroxyphenyl)-2,4-dioxobutanoate

68464. R58084
   3-Phosphonopyruvate + Peptidyl-L-lysyl-peptide <=> Peptidyl-allysyl-peptide + 2-Amino-3-phosphonopropanoate

68465. R58144
   4,5-Dioxopentanoate + Peptidyl-L-lysyl-peptide <=> Peptidyl-allysyl-peptide + (S)-4-Amino-5-oxopentanoate

68466. R58204
   Methyl ethyl ketone + Peptidyl-L-lysyl-peptide <=> Peptidyl-allysyl-peptide + Butylamine

68467. R57760
   3-Methylbutanal + Butylamine <=> 3-Methylbutanamine + Methyl ethyl ketone

68468. R56401
   (3S,5S)-3,5-Diaminohexanoate + 3-Methylbutanal <=> 3-Methylbutanamine + (S)-5-Amino-3-oxohexanoic acid

68469. R56962
   3-Methylbutanamine + 2-Oxopentanoic acid <=> D-Norvaline + 3-Methylbutanal

68470. R56942
   3-Amino-L-alanine + 2-Oxopentanoic acid <=> D-Norvaline + 2-Aminomalonate semialdehyde

68471. R56943
   D-Norvaline + N-Acetyl-L-2-amino-6-oxopimelate <=> N6-Acetyl-LL-2,6-diaminoheptanedioate + 2-Oxopentanoic acid

68472. R56033
   7,8-Diaminononanoate + N-Acetyl-L-2-amino-6-oxopimelate <=> 8-Amino-7-oxononanoate + N6-Acetyl-LL-2,6-diaminoheptanedioate

68473. R57036
   (S)-Ureidoglycine + N-Acetyl-L-2-amino-6-oxopimelate <=> Oxalureate + N6-Acetyl-LL-2,6-diaminoheptanedioate

68474. R57286
   Primary diamine + N-Acetyl-L-2-amino-6-oxopimelate <=> Formamide + N6-Acetyl-LL-2,6-diaminoheptanedioate

68475. R57367
   beta-Alanyl-CoA + N-Acetyl-L-2-amino-6-oxopimelate <=> N6-Acetyl-LL-2,6-diaminoheptanedioate + 3-Oxopropionyl-CoA

68476. R57439
   6-Aminohexanoate + N-Acetyl-L-2-amino-6-oxopimelate <=> N6-Acetyl-LL-2,6-diaminoheptanedioate + Adipate semialdehyde

68477. R57509
   1-Phenylethylamine + N-Acetyl-L-2-amino-6-oxopimelate <=> N6-Acetyl-LL-2,6-diaminoheptanedioate + Acetophenone

68478. R57577
   Triiodothyronine + N-Acetyl-L-2-amino-6-oxopimelate <=> 3,5,3'-Triiodothyropyruvate + N6-Acetyl-LL-2,6-diaminoheptanedioate

68479. R57570
   Dopamine + 3,5,3'-Triiodothyropyruvate <=> Triiodothyronine + 3,4-Dihydroxyphenylacetaldehyde

68480. R57571
   Triiodothyronine + S-(4-Bromophenyl)-mercaptopyruvate <=> 3,5,3'-Triiodothyropyruvate + S-(4-Bromophenyl)-L-cysteine

68481. R57574
   3,5-Dichloro-L-tyrosine + 3,5,3'-Triiodothyropyruvate <=> Triiodothyronine + 3,5-Dichloro-4-hydroxyphenylpyruvate

68482. R57576
   3-Amino-L-alanine + 3,5,3'-Triiodothyropyruvate <=> Triiodothyronine + 2-Aminomalonate semialdehyde

68483. R57578
   3,5,3'-Triiodothyropyruvate + 3-Methoxytyramine <=> Triiodothyronine + 3-Methoxy-4-hydroxyphenylacetaldehyde

68484. R57579
   3-Hydroxykynurenine + 3,5,3'-Triiodothyropyruvate <=> Triiodothyronine + 4-(2-Amino-3-hydroxyphenyl)-2,4-dioxobutanoate

68485. R57581
   3,5,3'-Triiodothyropyruvate + L-Normetanephrine <=> Triiodothyronine + 3-Methoxy-4-hydroxyphenylglycolaldehyde

68486. R57583
   3,5,3'-Triiodothyropyruvate + 5-Hydroxykynurenine <=> Triiodothyronine + 4-(2-Amino-5-hydroxyphenyl)-2,4-dioxobutanoate

68487. R57584
   N2-Succinyl-L-ornithine + 3,5,3'-Triiodothyropyruvate <=> Triiodothyronine + N-Succinyl-L-glutamate 5-semialdehyde

68488. R57585
   N-Acetylputrescine + 3,5,3'-Triiodothyropyruvate <=> Triiodothyronine + N4-Acetylaminobutanal

68489. R57586
   3,5,3'-Triiodothyropyruvate + 2,5-Diaminohexanoate <=> Triiodothyronine + 2-Amino-5-oxohexanoate

68490. R57587
   3,5,3'-Triiodothyropyruvate + N-Methylhistamine <=> Triiodothyronine + Methylimidazole acetaldehyde

68491. R57589
   Triiodothyronine + Parapyruvate <=> 3,5,3'-Triiodothyropyruvate + 4-Hydroxy-4-methylglutamate

68492. R57590
   Triiodothyronine + 2-Oxo-3-hydroxy-4-phosphobutanoate <=> 3,5,3'-Triiodothyropyruvate + O-Phospho-4-hydroxy-L-threonine

68493. R57591
   3,5,3'-Triiodothyropyruvate + Clavaminic acid <=> Triiodothyronine + Clavulanate-9-aldehyde

68494. R57592
   3,5,3'-Triiodothyropyruvate + Ethylendiamine dihydroiodide <=> Triiodothyronine + Aminoacetaldehyde

68495. R57593
   3,5,3'-Triiodothyropyruvate + L-beta-Phenylalanine <=> Triiodothyronine + 3-Oxo-3-phenylpropanoate

68496. R57594
   3-Methylbutanamine + 3,5,3'-Triiodothyropyruvate <=> Triiodothyronine + 3-Methylbutanal

68497. R57595
   3,5,3'-Triiodothyropyruvate + beta-Phenylalanoyl-CoA <=> Triiodothyronine + Benzoyl acetyl-CoA

68498. R57596
   N-Methylputrescine + 3,5,3'-Triiodothyropyruvate <=> Triiodothyronine + 4-Methylaminobutanal

68499. R57597
   1-(p-Hydroxyphenyl)ethylamine + 3,5,3'-Triiodothyropyruvate <=> Triiodothyronine + 4'-Hydroxyacetophenone

68500. R57599
   3,5,3'-Triiodothyropyruvate + 5-Aminopentanal <=> Triiodothyronine + Glutaral

68501. R57146
   Acetylpyruvate + 5-Aminopentanal <=> 2-Amino-4-oxopentanoic acid + Glutaral

68502. R57320
   Primary diamine + Glutaral <=> Formamide + 5-Aminopentanal

68503. R57391
   beta-Alanyl-CoA + Glutaral <=> 3-Oxopropionyl-CoA + 5-Aminopentanal

68504. R57462
   Adipate semialdehyde + 5-Aminopentanal <=> 6-Aminohexanoate + Glutaral

68505. R57531
   1-Phenylethylamine + Glutaral <=> Acetophenone + 5-Aminopentanal

68506. R57666
   (3R)-beta-Leucine + Glutaral <=> beta-Ketoisocaproate + 5-Aminopentanal

68507. R57732
   3-Iodo-4-hydroxyphenylpyruvate + 5-Aminopentanal <=> 3-Iodo-L-tyrosine + Glutaral

68508. R57797
   3-Methylbutanamine + Glutaral <=> 3-Methylbutanal + 5-Aminopentanal

68509. R57862
   N-Acetylputrescine + Glutaral <=> N4-Acetylaminobutanal + 5-Aminopentanal

68510. R57925
   4-Methylaminobutanal + 5-Aminopentanal <=> N-Methylputrescine + Glutaral

68511. R57987
   6-Acetamido-2-oxohexanoate + 5-Aminopentanal <=> N6-Acetyl-L-lysine + Glutaral

68512. R58048
   4-(2-Amino-3-hydroxyphenyl)-2,4-dioxobutanoate + 5-Aminopentanal <=> 3-Hydroxykynurenine + Glutaral

68513. R58110
   3-Phosphonopyruvate + 5-Aminopentanal <=> 2-Amino-3-phosphonopropanoate + Glutaral

68514. R58171
   4,5-Dioxopentanoate + 5-Aminopentanal <=> (S)-4-Amino-5-oxopentanoate + Glutaral

68515. R58230
   Glutaral + Butylamine <=> Methyl ethyl ketone + 5-Aminopentanal

68516. R58286
   N-Methyl-2-oxoglutaramate + 5-Aminopentanal <=> N5-Methyl-L-glutamine + Glutaral

68517. R58344
   2-Aminoethylphosphonate + Glutaral <=> Phosphonoacetaldehyde + 5-Aminopentanal

68518. R58398
   3,5-Dibromo-4-hydroxyphenylpyruvate + 5-Aminopentanal <=> 3,5-Dibromo-L-tyrosine + Glutaral

68519. R58452
   3,5-Dinitro-L-tyrosine + Glutaral <=> 3,5-Dinitro-4-hydroxyphenylpyruvate + 5-Aminopentanal

68520. R58510
   (2R,4S)-2,4-Diaminopentanoate + Glutaral <=> 2-Amino-4-oxopentanoic acid + 5-Aminopentanal

68521. R58563
   2-Dehydro-D-galactonate + 5-Aminopentanal <=> 2-Amino-2-deoxy-D-gluconate + Glutaral

68522. R58613
   3,5-Dichloro-4-hydroxyphenylpyruvate + 5-Aminopentanal <=> 3,5-Dichloro-L-tyrosine + Glutaral

68523. R58663
   2-Aminomalonate semialdehyde + 5-Aminopentanal <=> 3-Amino-L-alanine + Glutaral

68524. R58712
   N2-Succinyl-L-ornithine + Glutaral <=> N-Succinyl-L-glutamate 5-semialdehyde + 5-Aminopentanal

68525. R58762
   2-Hydroxy-3-oxosuccinate + 5-Aminopentanal <=> erythro-3-Hydroxy-Ls-aspartate + Glutaral

68526. R58809
   1-(p-Hydroxyphenyl)ethylamine + Glutaral <=> 4'-Hydroxyacetophenone + 5-Aminopentanal

68527. R58855
   D-4-Hydroxyphenylglycine + Glutaral <=> 4-Hydroxyphenylglyoxylate + 5-Aminopentanal

68528. R58900
   Peptidyl-L-lysyl-peptide + Glutaral <=> Peptidyl-allysyl-peptide + 5-Aminopentanal

68529. R58946
   Methyloxaloacetate + 5-Aminopentanal <=> L-threo-3-Methylaspartate + Glutaral

68530. R58993
   6-Acetamido-3-aminohexanoate + Glutaral <=> 6-Acetamido-3-oxohexanoate + 5-Aminopentanal

68531. R59034
   Dopamine + Glutaral <=> 3,4-Dihydroxyphenylacetaldehyde + 5-Aminopentanal

68532. R59079
   S-(4-Bromophenyl)-mercaptopyruvate + 5-Aminopentanal <=> S-(4-Bromophenyl)-L-cysteine + Glutaral

68533. R59127
   N-Acetyl-L-2-amino-6-oxopimelate + 5-Aminopentanal <=> N6-Acetyl-LL-2,6-diaminoheptanedioate + Glutaral

68534. R59166
   N-Succinyl-2-L-amino-6-oxoheptanedioate + 5-Aminopentanal <=> N-Succinyl-LL-2,6-diaminoheptanedioate + Glutaral

68535. R59207
   N-Methylhistamine + Glutaral <=> Methylimidazole acetaldehyde + 5-Aminopentanal

68536. R59245
   2,5-Diaminohexanoate + Glutaral <=> 2-Amino-5-oxohexanoate + 5-Aminopentanal

68537. R59281
   5-Aminopentanal + 3''-Deamino-3''-oxonicotianamine <=> Nicotianamine + Glutaral

68538. R59322
   4-Oxoglutaramate + 5-Aminopentanal <=> Glutaral + Isoglutamine

68539. R59358
   3-Methoxytyramine + Glutaral <=> 3-Methoxy-4-hydroxyphenylacetaldehyde + 5-Aminopentanal

68540. R59392
   L-Normetanephrine + Glutaral <=> 3-Methoxy-4-hydroxyphenylglycolaldehyde + 5-Aminopentanal

68541. R59426
   4-(2-Amino-5-hydroxyphenyl)-2,4-dioxobutanoate + 5-Aminopentanal <=> 5-Hydroxykynurenine + Glutaral

68542. R59458
   3-Aminopropanal + Glutaral <=> 5-Aminopentanal + Malonaldehyde

68543. R59489
   Se-Methyl-L-selenocysteine + Glutaral <=> 5-Aminopentanal + Methylselenopyruvate

68544. R59526
   Parapyruvate + 5-Aminopentanal <=> 4-Hydroxy-4-methylglutamate + Glutaral

68545. R59556
   2-Oxo-3-hydroxy-4-phosphobutanoate + 5-Aminopentanal <=> O-Phospho-4-hydroxy-L-threonine + Glutaral

68546. R59584
   Clavaminic acid + Glutaral <=> Clavulanate-9-aldehyde + 5-Aminopentanal

68547. R59611
   5-Aminopentanal + Glyoxal <=> Aminoacetaldehyde + Glutaral

68548. R59638
   Aminoacetaldehyde + 5-Aminopentanal <=> Glutaral + Ethylendiamine dihydroiodide

68549. R59664
   Glutaral + L-beta-Phenylalanine <=> 3-Oxo-3-phenylpropanoate + 5-Aminopentanal

68550. R59688
   Glutaral + beta-Phenylalanoyl-CoA <=> Benzoyl acetyl-CoA + 5-Aminopentanal

68551. R59710
   Amphetamine + Glutaral <=> 5-Aminopentanal + Phenylacetone

68552. R59731
   5-Aminopentanal + Pyruvophenone <=> D-Cathinone + Glutaral

68553. R59765
   1-Aminomethylphosphonic acid + Glutaral <=> 5-Aminopentanal + Formylphosphonate

68554. R59785
   5-Aminopentanal + Hydroxypyruvaldehyde phosphate <=> 3-Amino-2-oxopropyl phosphate + Glutaral

68555. R59805
   3,5-Dihydroxy-phenylglycine + Glutaral <=> 3,5-Dihydroxyphenylglyoxylate + 5-Aminopentanal

68556. R56969
   2-Oxopentanoic acid + 3,5-Dihydroxy-phenylglycine <=> D-Norvaline + 3,5-Dihydroxyphenylglyoxylate

68557. R57071
   (S)-Ureidoglycine + 3,5-Dihydroxyphenylglyoxylate <=> Oxalureate + 3,5-Dihydroxy-phenylglycine

68558. R56493
   3,5-Diiodo-4-hydroxyphenylpyruvate + (S)-Ureidoglycine <=> Oxalureate + 3,5-Diiodo-L-tyrosine

68559. R56502
   3-(Imidazol-4-yl)-2-oxopropyl phosphate + (S)-Ureidoglycine <=> Oxalureate + L-Histidinol phosphate

68560. R56970
   (S)-Ureidoglycine + Glyoxal <=> Oxalureate + Aminoacetaldehyde

68561. R56960
   2-Oxopentanoic acid + Ethylendiamine dihydroiodide <=> D-Norvaline + Aminoacetaldehyde

68562. R56944
   3-Methoxytyramine + 2-Oxopentanoic acid <=> D-Norvaline + 3-Methoxy-4-hydroxyphenylacetaldehyde

68563. R56949
   D-Norvaline + 4-(2-Amino-5-hydroxyphenyl)-2,4-dioxobutanoate <=> 5-Hydroxykynurenine + 2-Oxopentanoic acid

68564. R55791
   Aromatic oxo acid + 5-Hydroxykynurenine <=> Aromatic amino acid + 4-(2-Amino-5-hydroxyphenyl)-2,4-dioxobutanoate

68565. R55954
   O-Phospho-L-serine + 4-(2-Amino-5-hydroxyphenyl)-2,4-dioxobutanoate <=> 3-Phosphonooxypyruvate + 5-Hydroxykynurenine

68566. R55961
   O-Phospho-L-serine + Parapyruvate <=> 3-Phosphonooxypyruvate + 4-Hydroxy-4-methylglutamate

68567. R55962
   O-Phospho-L-serine + 2-Oxo-3-hydroxy-4-phosphobutanoate <=> 3-Phosphonooxypyruvate + O-Phospho-4-hydroxy-L-threonine

68568. R55965
   3-Phosphonooxypyruvate + Clavaminic acid <=> O-Phospho-L-serine + Clavulanate-9-aldehyde

68569. R55419
   5-Hydroxyindoleacetaldehyde + Clavaminic acid <=> Serotonin + Clavulanate-9-aldehyde

68570. R55516
   Oxomalonate + Clavaminic acid <=> Aminomalonate + Clavulanate-9-aldehyde

68571. R55609
   2-Oxohexanoic acid + Clavaminic acid <=> L-Norleucine + Clavulanate-9-aldehyde

68572. R55608
   L-Norleucine + 2-Oxo-3-hydroxy-4-phosphobutanoate <=> 2-Oxohexanoic acid + O-Phospho-4-hydroxy-L-threonine

68573. R54741
   2-Oxo-3-hydroxy-4-phosphobutanoate + 3-Aminopropane-1,2-diol <=> D-Glyceraldehyde + O-Phospho-4-hydroxy-L-threonine

68574. R54845
   Phenethylamine + 2-Oxo-3-hydroxy-4-phosphobutanoate <=> Phenylacetaldehyde + O-Phospho-4-hydroxy-L-threonine

68575. R55131
   4-Methylene-L-glutamate + 2-Oxo-3-hydroxy-4-phosphobutanoate <=> 4-Methylene-2-oxoglutarate + O-Phospho-4-hydroxy-L-threonine

68576. R55130
   4-Methylene-L-glutamate + Parapyruvate <=> 4-Hydroxy-4-methylglutamate + 4-Methylene-2-oxoglutarate

68577. R55415
   Serotonin + Parapyruvate <=> 5-Hydroxyindoleacetaldehyde + 4-Hydroxy-4-methylglutamate

68578. R55416
   Serotonin + 2-Oxo-3-hydroxy-4-phosphobutanoate <=> 5-Hydroxyindoleacetaldehyde + O-Phospho-4-hydroxy-L-threonine

68579. R55423
   1-Phenylethylamine + 5-Hydroxyindoleacetaldehyde <=> Serotonin + Acetophenone

68580. R54944
   3-Sulfino-L-alanine + Acetophenone <=> 1-Phenylethylamine + 3-Sulfinylpyruvate

68581. R55043
   1-Phenylethylamine + 5-Hydroxyindolepyruvate <=> 5-Hydroxy-L-tryptophan + Acetophenone

68582. R55138
   1-Phenylethylamine + 4-Methylene-2-oxoglutarate <=> 4-Methylene-L-glutamate + Acetophenone

68583. R55232
   1-Phenylethylamine + L-2-Amino-6-oxoheptanedioate <=> LL-2,6-Diaminoheptanedioate + Acetophenone

68584. R55471
   Oxomalonate + 1-Phenylethylamine <=> Aminomalonate + Acetophenone

68585. R55699
   1-Phenylethylamine + (7R)-7-(5-Carboxy-5-oxopentanoyl)aminocephalosporinate <=> Cephalosporin C + Acetophenone

68586. R55750
   Aromatic oxo acid + 1-Phenylethylamine <=> Aromatic amino acid + Acetophenone

68587. R55883
   1-Phenylethylamine + 3-Aminopropanal <=> 1,3-Diaminopropane + Acetophenone

68588. R55969
   1-Phenylethylamine + 3-Phosphonooxypyruvate <=> O-Phospho-L-serine + Acetophenone

68589. R56054
   8-Amino-7-oxononanoate + 1-Phenylethylamine <=> 7,8-Diaminononanoate + Acetophenone

68590. R56138
   3,5-Diiodo-4-hydroxyphenylpyruvate + 1-Phenylethylamine <=> 3,5-Diiodo-L-tyrosine + Acetophenone

68591. R56402
   1-Phenylethylamine + (S)-5-Amino-3-oxohexanoic acid <=> (3S,5S)-3,5-Diaminohexanoate + Acetophenone

68592. R56404
   (3S,5S)-3,5-Diaminohexanoate + 4-Methylaminobutanal <=> N-Methylputrescine + (S)-5-Amino-3-oxohexanoic acid

68593. R55140
   N-Methylputrescine + 4-Methylene-2-oxoglutarate <=> 4-Methylene-L-glutamate + 4-Methylaminobutanal

68594. R55141
   1-(p-Hydroxyphenyl)ethylamine + 4-Methylene-2-oxoglutarate <=> 4-Methylene-L-glutamate + 4'-Hydroxyacetophenone

68595. R57056
   (S)-Ureidoglycine + 4-Methylene-2-oxoglutarate <=> 4-Methylene-L-glutamate + Oxalureate

68596. R57306
   Primary diamine + 4-Methylene-2-oxoglutarate <=> Formamide + 4-Methylene-L-glutamate

68597. R56503
   3-(Imidazol-4-yl)-2-oxopropyl phosphate + Primary diamine <=> Formamide + L-Histidinol phosphate

68598. R57223
   Primary diamine + Glyoxal <=> Formamide + Aminoacetaldehyde

68599. R57229
   Primary diamine + Hydroxypyruvaldehyde phosphate <=> Formamide + 3-Amino-2-oxopropyl phosphate

68600. R57232
   Primary diamine + Pyruvophenone <=> Formamide + D-Cathinone

68601. R57238
   Primary diamine + 6'-Dehydro-6'-oxoparomamine <=> Formamide + Neamine

68602. R56985
   (S)-Ureidoglycine + 6'-Dehydro-6'-oxoparomamine <=> Oxalureate + Neamine

68603. R59750
   1-Aminomethylphosphonic acid + 6'-Dehydro-6'-oxoparomamine <=> Neamine + Formylphosphonate

68604. R108693
   Ribostamycin + alpha-1,5-L-Arabinobiose <=> Neamine + alpha-1,5-L-Arabinotriose

68605. R108694
   Ribostamycin + alpha-1,5-L-Arabinotriose <=> Neamine + alpha-1,5-L-Arabinotetraose

68606. R108695
   Ribostamycin + Tricalcium phosphate <=> Orthophosphate + alpha-D-Ribose 1-phosphate + Neamine

68607. R128609
   H2O + 5''-Phosphoribostamycin <=> D-Ribose 5-phosphate + Neamine

68608. R72271
   IDP + 5-Phospho-alpha-D-ribose 1-diphosphate <=> D-Ribose 5-phosphate + Inosine 5'-tetraphosphate

68609. R72298
   IDP + D-Ribose 1,5-bisphosphate <=> ITP + D-Ribose 5-phosphate

68610. R72505
   UMP + D-Ribose 5-phosphate <=> Uridine + D-Ribose 5-diphosphate

68611. R67515
   CMP + Uridine <=> UMP + Cytidine

68612. R68110
   FMN + Uridine <=> UMP + Riboflavin

68613. R68329
   L-Serine + UMP <=> Uridine + O-Phospho-L-serine

68614. R68264
   CTP + Uridine <=> UTP + Cytidine

68615. R67484
   CMP + Propane-1,2-diol <=> Cytidine + Propane-1,2-diol 1-phosphate

68616. R67072
   Adenosine 3',5'-bisphosphate + Propane-1,2-diol <=> AMP + Propane-1,2-diol 1-phosphate

68617. R69442
   D-Fructose 6-phosphate + Propane-1,2-diol <=> D-Fructose + Propane-1,2-diol 1-phosphate

68618. R70689
   D-Glucose 6-phosphate + Propane-1,2-diol <=> D-Glucose + Propane-1,2-diol 1-phosphate

68619. R71755
   D-Glucose 1-phosphate + Propane-1,2-diol <=> D-Glucose + Propane-1,2-diol 1-phosphate

68620. R72517
   UMP + Propane-1,2-diol <=> Uridine + Propane-1,2-diol 1-phosphate

68621. R68344
   L-Serine + 3'-UMP <=> Uridine + O-Phospho-L-serine

68622. R68419
   L-Serine + Uridine 2'-phosphate <=> Uridine + O-Phospho-L-serine

68623. R68566
   tRNA + 3'-UMP <=> RNA + Uridine

68624. R68614
   tRNA + Uridine 2'-phosphate <=> RNA + Uridine

68625. R68716
   Thiamin diphosphate + UMP <=> Uridine + Thiamin triphosphate

68626. R68712
   Thiamin diphosphate + dUMP <=> Deoxyuridine + Thiamin triphosphate

68627. R68713
   Thiamin diphosphate + D-Glucose 6-phosphate <=> D-Glucose + Thiamin triphosphate

68628. R68717
   Thiamin diphosphate + Dolichyl phosphate <=> Dolichol + Thiamin triphosphate

68629. R68720
   Thiamin diphosphate + IMP <=> Inosine + Thiamin triphosphate

68630. R68721
   Thiamin diphosphate + GMP <=> Guanosine + Thiamin triphosphate

68631. R68722
   Thiamin diphosphate + Sedoheptulose 1,7-bisphosphate <=> Thiamin triphosphate + Sedoheptulose 1-phosphate

68632. R68723
   Thiamin diphosphate + Sedoheptulose 1,7-bisphosphate <=> Thiamin triphosphate + Sedoheptulose 7-phosphate

68633. R68724
   Thiamin diphosphate + D-Fructose 6-phosphate <=> D-Fructose + Thiamin triphosphate

68634. R68725
   Thiamin diphosphate + Choline phosphate <=> Choline + Thiamin triphosphate

68635. R68339
   L-Serine + Choline phosphate <=> Choline + O-Phospho-L-serine

68636. R68410
   L-Serine + 1-Acyl-sn-glycero-3-phosphocholine <=> Choline + 1-Acyl-sn-glycero-3-phosphoserine

68637. R68411
   L-Serine + 2-Acyl-sn-glycero-3-phosphocholine <=> Choline + 2-Acyl-sn-glycero-3-phosphoserine

68638. R69209
   ITP + Choline phosphate <=> Choline + Inosine 5'-tetraphosphate

68639. R69425
   D-Fructose 6-phosphate + Choline <=> D-Fructose + Choline phosphate

68640. R69660
   D-Fructose 6-phosphate + Choline phosphate <=> Choline + D-Fructose 1,6-bisphosphate

68641. R70054
   Sucrose + Choline phosphate <=> Choline + Sucrose 6'-phosphate

68642. R71042
   sn-Glycerol 3-phosphate + Phosphatidylcholine <=> Choline + Phosphatidylglycerophosphate

68643. R71061
   sn-Glycerol 3-phosphate + sn-Glycero-3-phosphocholine <=> Choline + (Glycerophosphate)n

68644. R71309
   D-Fructose + Choline phosphate <=> Choline + D-Fructose 1-phosphate

68645. R71741
   D-Glucose 1-phosphate + Choline <=> D-Glucose + Choline phosphate

68646. R65298
   D-Glucose + L-Histidinol phosphate <=> D-Glucose 6-phosphate + L-Histidinol

68647. R60139
   ATP + L-Histidinol <=> ADP + L-Histidinol phosphate

68648. R56226
   L-Histidinol phosphate + 4-Methylaminobutanal <=> 3-(Imidazol-4-yl)-2-oxopropyl phosphate + N-Methylputrescine

68649. R56227
   3-(Imidazol-4-yl)-2-oxopropyl phosphate + 1-(p-Hydroxyphenyl)ethylamine <=> L-Histidinol phosphate + 4'-Hydroxyacetophenone

68650. R43815
   GDP-mannose + 4'-Hydroxyacetophenone <=> GDP + Picein

68651. R129156
   H2O + Picein <=> D-Glucose + 4'-Hydroxyacetophenone

68652. R65300
   D-Glucose + D-Arabinose 5-phosphate <=> D-Glucose 6-phosphate + L-Arabinose

68653. R65301
   D-Glucose + Sphinganine 1-phosphate <=> D-Glucose 6-phosphate + Sphinganine

68654. R63444
   Orthophosphate + Sphinganine 1-phosphate <=> Diphosphate + Sphinganine

68655. R63941
   CoA|CoenzymeA|CoA-SH| + Sphinganine <=> Dephospho-CoA + Sphinganine 1-phosphate

68656. R63857
   CoA|CoenzymeA|CoA-SH| + N-Acyl-D-mannosamine <=> N-Acyl-D-mannosamine 6-phosphate + Dephospho-CoA

68657. R60124
   ATP + N-Acyl-D-mannosamine <=> ADP + N-Acyl-D-mannosamine 6-phosphate

68658. R63520
   Orthophosphate + N-Acyl-D-mannosamine 6-phosphate <=> Diphosphate + N-Acyl-D-mannosamine

68659. R64484
   UDP + N-Acyl-D-mannosamine 6-phosphate <=> UTP + N-Acyl-D-mannosamine

68660. R64995
   AMP + N-Acyl-D-mannosamine 6-phosphate <=> ADP + N-Acyl-D-mannosamine

68661. R65355
   D-Glucose + N-Acyl-D-mannosamine 6-phosphate <=> D-Glucose 6-phosphate + N-Acyl-D-mannosamine

68662. R65828
   GDP + N-Acyl-D-mannosamine 6-phosphate <=> GTP + N-Acyl-D-mannosamine

68663. R66278
   RNA + N-Acyl-D-mannosamine <=> tRNA + N-Acyl-D-mannosamine 6-phosphate

68664. R67086
   Adenosine 3',5'-bisphosphate + N-Acyl-D-mannosamine <=> AMP + N-Acyl-D-mannosamine 6-phosphate

68665. R67491
   CMP + N-Acyl-D-mannosamine <=> Cytidine + N-Acyl-D-mannosamine 6-phosphate

68666. R67485
   CMP + 2-Deoxy-D-glucose <=> Cytidine + 2-Deoxy-D-glucose 6-phosphate

68667. R67487
   CMP + beta-D-Galactoside <=> Cytidine + 6-Phospho-beta-D-galactoside

68668. R64548
   UDP + 6-Phospho-beta-D-galactoside <=> UTP + beta-D-Galactoside

68669. R65070
   AMP + 6-Phospho-beta-D-galactoside <=> ADP + beta-D-Galactoside

68670. R65091
   AMP + 6-(D-Glucose-1-phospho)-D-mannosylglycoprotein <=> ADP-glucose + beta-D-Galactoside

68671. R43093
   ADP + Tripteroside <=> ADP-glucose + Norathyriol

68672. R43097
   ADP + Echinacoside <=> ADP-glucose + Verbascoside

68673. R43099
   ADP + Lancerin <=> ADP-glucose + Gentisein

68674. R43100
   ADP + Mangiferin <=> ADP-glucose + Norathyriol

68675. R43104
   ADP + Daidzin <=> ADP-glucose + Daidzein

68676. R43107
   ADP + Chrysophanol 8-O-beta-D-glucoside <=> ADP-glucose + Chrysophanol

68677. R43111
   ADP + Tectoridin <=> ADP-glucose + Tectorigenin

68678. R43112
   ADP + Trifolirhizin <=> ADP-glucose + (-)-Maackiain

68679. R43113
   ADP + Acanthoside D <=> ADP-glucose + (+)-Syringaresinol O-beta-D-glucoside

68680. R43114
   ADP + Ononin <=> ADP-glucose + Formononetin

68681. R43115
   ADP + Paniculatin <=> ADP-glucose + Genistein 8-C-glucoside

68682. R43116
   ADP + Puerarin <=> ADP-glucose + Daidzein

68683. R43118
   ADP + Paeonoside <=> ADP-glucose + Paeonol

68684. R43119
   ADP + Hymexazol O-glucoside <=> ADP-glucose + Hymexazol

68685. R43120
   ADP + (+)-Syringaresinol O-beta-D-glucoside <=> ADP-glucose + (+)-Syringaresinol

68686. R43125
   ADP-glucose + cis-trans-Nepetalactol <=> ADP + 8-Epiiridodial glucoside

68687. R42639
   UDP-glucose + cis-trans-Nepetalactol <=> UDP + 8-Epiiridodial glucoside

68688. R43842
   GDP-mannose + cis-trans-Nepetalactol <=> GDP + 8-Epiiridodial glucoside

68689. R46889
   Polyprenylphosphate-glucose + cis-trans-Nepetalactol <=> Polyprenyl phosphate + 8-Epiiridodial glucoside

68690. R46412
   Mandelonitrile + Polyprenylphosphate-glucose <=> Prunasin + Polyprenyl phosphate

68691. R43536
   GDP-mannose + Mandelonitrile <=> GDP + Prunasin

68692. R43729
   GDP-mannose + Prunasin <=> GDP + Amygdalin

68693. R70578
   Sucrose + Amygdalin <=> Prunasin + 6F-alpha-D-Galactosylsucrose

68694. R69976
   Sucrose + 2'-Deamino-2'-hydroxyparomamine <=> 2-Deoxystreptamine + 6F-alpha-D-Galactosylsucrose

68695. R68458
   L-Serine + 2-Deoxystreptamine phospahte <=> O-Phospho-L-serine + 2-Deoxystreptamine

68696. R68469
   L-Serine + 2-Deoxystreptamine 4-phosphate <=> O-Phospho-L-serine + 2-Deoxystreptamine

68697. R68641
   tRNA + 2-Deoxystreptamine phospahte <=> RNA + 2-Deoxystreptamine

68698. R68644
   tRNA + 2-Deoxystreptamine 4-phosphate <=> RNA + 2-Deoxystreptamine

68699. R68839
   Thiamin diphosphate + 2-Deoxystreptamine phospahte <=> 2-Deoxystreptamine + Thiamin triphosphate

68700. R68848
   Thiamin diphosphate + 2-Deoxystreptamine 4-phosphate <=> 2-Deoxystreptamine + Thiamin triphosphate

68701. R69062
   Ascorbate + 2-Deoxystreptamine phospahte <=> 2-Deoxystreptamine + L-Ascorbate 6-phosphate

68702. R69033
   Ascorbate + 1-Phospho-alpha-D-galacturonate <=> D-Glucuronate + L-Ascorbate 6-phosphate

68703. R69036
   Ascorbate + Shikimate 3-phosphate <=> Shikimate + L-Ascorbate 6-phosphate

68704. R69037
   Ascorbate + Streptamine phosphate <=> Streptamine + L-Ascorbate 6-phosphate

68705. R69038
   Ascorbate + (6S)-6beta-Hydroxy-1,4,5,6-tetrahydronicotinamide-adenine dinucleotide phosphate <=> (6S)-6beta-Hydroxy-1,4,5,6-tetrahydronicotinamide-adenine dinucleotide + L-Ascorbate 6-phosphate

68706. R69039
   Ascorbate + 2,3,2'3'-Tetrakis(3-hydroxytetradecanoyl)-D-glucosaminyl-1,6-beta-D-glucosamine 1,4'-bisphosphate <=> Lipid A disaccharide + L-Ascorbate 6-phosphate

68707. R69040
   Ascorbate + Aldohexose 6-phosphate <=> Galactose + L-Ascorbate 6-phosphate

68708. R69041
   Ascorbate + Kanamycin A 3'-phosphate <=> Kanamycin A + L-Ascorbate 6-phosphate

68709. R69042
   Ascorbate + 3-Phospho-D-erythronate <=> Threonate + L-Ascorbate 6-phosphate

68710. R69043
   Ascorbate + 5-Phosphonooxy-L-lysine <=> L-Ascorbate 6-phosphate + L-Hydroxylysine

68711. R69044
   Ascorbate + 7''-O-Phosphohygromycin <=> Destomysin + L-Ascorbate 6-phosphate

68712. R69045
   Ascorbate + 4-Phospho-D-erythronate <=> Threonate + L-Ascorbate 6-phosphate

68713. R69046
   Ascorbate + Erythrulose 1-phosphate <=> D-Erythrulose + L-Ascorbate 6-phosphate

68714. R69047
   Ascorbate + Nucleoside 2'-phosphate <=> Nucleoside + L-Ascorbate 6-phosphate

68715. R69048
   Ascorbate + Streptamine 4-phosphate <=> Streptamine + L-Ascorbate 6-phosphate

68716. R69049
   Ascorbate + 3'-Phosphopolynucleotide <=> tRNA + L-Ascorbate 6-phosphate

68717. R69050
   Ascorbate + D-Erythritol 4-phosphate <=> Erythritol + L-Ascorbate 6-phosphate

68718. R69051
   Ascorbate + Deoxy-5-methylcytidylate <=> 5-Methyl-2'-deoxycytidine + L-Ascorbate 6-phosphate

68719. R69052
   Ascorbate + Pyrimidine 5'-nucleotide <=> Pyrimidine nucleoside + L-Ascorbate 6-phosphate

68720. R69053
   Ascorbate + 2'-Phosphoadenylylsulfate <=> Adenylyl sulfate + L-Ascorbate 6-phosphate

68721. R69054
   Ascorbate + D-Erythrulose 4-phosphate <=> D-Erythrulose + L-Ascorbate 6-phosphate

68722. R69055
   Ascorbate + 3-(ADP)-2-phosphoglycerate <=> 3-(ADP)-glycerate + L-Ascorbate 6-phosphate

68723. R69056
   Ascorbate + O-Alkylglycerone phosphate <=> O-Alkylglycerone + L-Ascorbate 6-phosphate

68724. R69057
   Ascorbate + Streptomycin 3''-phosphate <=> Streptomycin + L-Ascorbate 6-phosphate

68725. R69058
   Ascorbate + alpha-D-Xylose 1-phosphate <=> D-Xylose + L-Ascorbate 6-phosphate

68726. R69059
   Ascorbate + D-Galactosamine 1-phosphate <=> D-Glucosamine + L-Ascorbate 6-phosphate

68727. R69060
   Ascorbate + Oleandomycin 2'-O-phosphate <=> Oleandomycin + L-Ascorbate 6-phosphate

68728. R69061
   Ascorbate + alpha-D-Glucose 3-phosphate <=> D-Glucose + L-Ascorbate 6-phosphate

68729. R69063
   Ascorbate + 6-Phospho-beta-D-galactoside <=> beta-D-Galactoside + L-Ascorbate 6-phosphate

68730. R69064
   Ascorbate + Adenosine 2',5'-bisphosphate <=> AMP + L-Ascorbate 6-phosphate

68731. R69065
   Ascorbate + Adenosine 2',5'-bisphosphate <=> Adenosine 2'-phosphate + L-Ascorbate 6-phosphate

68732. R69066
   Ascorbate + 5-Fluorodeoxyuridine monophosphate <=> 5-Fluorodeoxyuridine + L-Ascorbate 6-phosphate

68733. R69068
   Ascorbate + Phosphatidylglycerophosphate <=> Phosphatidylglycerol + L-Ascorbate 6-phosphate

68734. R69069
   Ascorbate + 1-Alkyl-sn-glycero-3-phosphate <=> 1-Alkyl-sn-glycerol + L-Ascorbate 6-phosphate

68735. R69070
   Ascorbate + 2-Acyl-sn-glycerol 3-phosphate <=> 2-Acylglycerol + L-Ascorbate 6-phosphate

68736. R69071
   Ascorbate + 2-Deoxystreptamine 4-phosphate <=> 2-Deoxystreptamine + L-Ascorbate 6-phosphate

68737. R69073
   Ascorbate + 2-Deoxy-D-ribose 1,5-bisphosphate <=> 2-Deoxy-D-ribose 1-phosphate + L-Ascorbate 6-phosphate

68738. R69074
   Ascorbate + S-Methyl-5-thio-D-ribose 1-phosphate <=> 5-Methylthio-D-ribose + L-Ascorbate 6-phosphate

68739. R69075
   Ascorbate + Dihydrostreptomycin 3''-phosphate <=> Dihydrostreptomycin + L-Ascorbate 6-phosphate

68740. R69076
   Ascorbate + S-Methyl-3-phospho-1-thio-D-glycerate <=> S-Methyl-1-thio-D-glycerate + L-Ascorbate 6-phosphate

68741. R69078
   Ascorbate + 1D-myo-Inositol 1,3,4,6-tetrakisphosphate <=> 1D-myo-Inositol 1,3,4-trisphosphate + L-Ascorbate 6-phosphate

68742. R68855
   Thiamin diphosphate + 1D-myo-Inositol 1,3,4,6-tetrakisphosphate <=> 1D-myo-Inositol 1,3,4-trisphosphate + Thiamin triphosphate

68743. R69254
   ITP + 1D-myo-Inositol 3,4,5,6-tetrakisphosphate <=> 1D-myo-Inositol 1,3,4-trisphosphate + Inosine 5'-tetraphosphate

68744. R69268
   ITP + 1D-myo-Inositol 1,3,4,5-tetrakisphosphate <=> 1D-myo-Inositol 1,3,4-trisphosphate + Inosine 5'-tetraphosphate

68745. R69272
   ITP + 1D-myo-Inositol 1,3,4-trisphosphate <=> 1D-myo-Inositol 1,4-bisphosphate + Inosine 5'-tetraphosphate

68746. R69723
   D-Fructose 6-phosphate + 1D-myo-Inositol 1,3,4-trisphosphate <=> D-Fructose 1,6-bisphosphate + 1D-myo-Inositol 1,4-bisphosphate

68747. R70222
   Sucrose + 1D-myo-Inositol 1,3,4-trisphosphate <=> 1D-myo-Inositol 1,4-bisphosphate + Sucrose 6'-phosphate

68748. R70225
   Sucrose + 1D-myo-Inositol 1,3,4-trisphosphate <=> 1D-myo-Inositol 1,4-bisphosphate + Sucrose 6-phosphate

68749. R71421
   D-Fructose + 1D-myo-Inositol 1,3,4-trisphosphate <=> D-Fructose 1-phosphate + 1D-myo-Inositol 1,4-bisphosphate

68750. R71424
   D-Fructose + 1D-myo-Inositol 1,3,4-trisphosphate <=> D-Fructose 6-phosphate + 1D-myo-Inositol 1,4-bisphosphate

68751. R72038
   D-Glucose 1-phosphate + 1D-myo-Inositol 1,3,4-trisphosphate <=> 1D-myo-Inositol 1,4-bisphosphate + alpha-D-Glucose 1,6-bisphosphate

68752. R72301
   IDP + 1D-myo-Inositol 1,4-bisphosphate <=> ITP + Inositol 1-phosphate

68753. R72372
   IDP + D-myo-Inositol 1,3-bisphosphate <=> ITP + Inositol 1-phosphate

68754. R72373
   IDP + D-myo-Inositol 3,4-bisphosphate <=> ITP + Inositol 1-phosphate

68755. R72770
   UMP + 1D-myo-Inositol 1,4-bisphosphate <=> UDP + Inositol 1-phosphate

68756. R72843
   UMP + D-myo-Inositol 1,3-bisphosphate <=> UDP + Inositol 1-phosphate

68757. R72844
   UMP + D-myo-Inositol 3,4-bisphosphate <=> UDP + Inositol 1-phosphate

68758. R73248
   Dolichyl phosphate + 1D-myo-Inositol 1,4-bisphosphate <=> Dolichyl diphosphate + Inositol 1-phosphate

68759. R73330
   Dolichyl phosphate + D-myo-Inositol 1,3-bisphosphate <=> Dolichyl diphosphate + Inositol 1-phosphate

68760. R73331
   Dolichyl phosphate + D-myo-Inositol 3,4-bisphosphate <=> Dolichyl diphosphate + Inositol 1-phosphate

68761. R73799
   CDP + 1D-myo-Inositol 1,4-bisphosphate <=> CTP + Inositol 1-phosphate

68762. R73862
   CDP + D-myo-Inositol 1,3-bisphosphate <=> CTP + Inositol 1-phosphate

68763. R73863
   CDP + D-myo-Inositol 3,4-bisphosphate <=> CTP + Inositol 1-phosphate

68764. R74037
   Choline + 1D-myo-Inositol 1,4-bisphosphate <=> Choline phosphate + Inositol 1-phosphate

68765. R74043
   Choline + 1-Phosphatidyl-1D-myo-inositol 4-phosphate <=> Phosphatidylcholine + Inositol 1-phosphate

68766. R74104
   Choline + D-myo-Inositol 1,3-bisphosphate <=> Choline phosphate + Inositol 1-phosphate

68767. R74105
   Choline + D-myo-Inositol 3,4-bisphosphate <=> Choline phosphate + Inositol 1-phosphate

68768. R74152
   Choline + 1-Phosphatidyl-1D-myo-inositol 3-phosphate <=> Phosphatidylcholine + Inositol 1-phosphate

68769. R74260
   Glycerol + Bis(1L-myo-inositol)-3,1'-phosphate 1-phosphate <=> Inositol 1-phosphate + sn-Glycero-3-phospho-1-inositol

68770. R74298
   Glycerol + Inositol 1-phosphate <=> sn-Glycerol 3-phosphate + myo-Inositol

68771. R74259
   Glycerol + CDP-1L-myo-inositol <=> myo-Inositol + CDP-glycerol

68772. R74295
   Glycerol + 1-Phosphatidyl-D-myo-inositol <=> myo-Inositol + Phosphatidylglycerol

68773. R74311
   Glycerol + sn-Glycero-3-phospho-1-inositol <=> myo-Inositol + Glycerophosphoglycerol

68774. R74348
   Glycerol + alpha-D-Galactosyl-(1->3)-1D-myo-inositol <=> myo-Inositol + 3-beta-D-Galactosyl-sn-glycerol

68775. R74404
   Glycerol + 1-Acylglycerophosphoinositol <=> myo-Inositol + 1-Acyl-sn-glycero-3-phosphoglycerol

68776. R74805
   D-Ribose 5-phosphate + Inositol 1-phosphate <=> myo-Inositol + D-Ribose 5-diphosphate

68777. R75080
   D-Ribose + Inositol 1-phosphate <=> D-Ribose 5-phosphate + myo-Inositol

68778. R72738
   UMP + 5-Phospho-alpha-D-ribose 1-diphosphate <=> UTP + D-Ribose 5-phosphate

68779. R72767
   UMP + D-Ribose 1,5-bisphosphate <=> UDP + D-Ribose 5-phosphate

68780. R72979
   Dolichyl phosphate + D-Ribose 5-phosphate <=> Dolichol + D-Ribose 5-diphosphate

68781. R66284
   RNA + Dolichol <=> tRNA + Dolichyl phosphate

68782. R67098
   Adenosine 3',5'-bisphosphate + Dolichol <=> AMP + Dolichyl phosphate

68783. R67497
   CMP + Dolichol <=> Dolichyl phosphate + Cytidine

68784. R68330
   L-Serine + Dolichyl phosphate <=> Dolichol + O-Phospho-L-serine

68785. R67756
   CMP + Dolichyl diphosphate <=> CTP + Dolichol

68786. R68563
   tRNA + Dolichyl diphosphate <=> Dolichol + (5')ppPur-mRNA

68787. R66695
   RNA + Guanosine 3'-phosphate <=> Guanosine + (5')ppPur-mRNA

68788. R66696
   RNA + 2'-Deoxyinosine 5'-phosphate <=> (5')ppPur-mRNA + Deoxyinosine

68789. R66697
   RNA + 2-Deoxy-D-glucose 6-phosphate <=> 2-Deoxy-D-glucose + (5')ppPur-mRNA

68790. R66698
   RNA + 2-Deoxy-5-keto-D-gluconic acid 6-phosphate <=> (5')ppPur-mRNA + 2-Deoxy-5-keto-D-gluconic acid

68791. R66699
   RNA + Adenosyl cobinamide phosphate <=> (5')ppPur-mRNA + Adenosyl cobinamide

68792. R66702
   RNA + 1-Deoxy-D-xylulose 5-phosphate <=> (5')ppPur-mRNA + 1-Deoxy-D-xylulose

68793. R66703
   RNA + Clindamycin phosphate <=> (5')ppPur-mRNA + Clindamycin

68794. R66705
   RNA + Kanosamine 6-phosphate <=> (5')ppPur-mRNA + Kanosamine

68795. R66707
   RNA + D-glycero-beta-D-manno-Heptose 1,7-bisphosphate <=> (5')ppPur-mRNA + D-glycero-beta-D-manno-Heptose 7-phosphate

68796. R66708
   RNA + D-glycero-beta-D-manno-Heptose 1,7-bisphosphate <=> (5')ppPur-mRNA + D-glycero-beta-D-manno-Heptose 1-phosphate

68797. R66709
   RNA + 2-(alpha-D-Mannosyl)-3-phosphoglycerate <=> (5')ppPur-mRNA + 2(alpha-D-Mannosyl)-D-glycerate

68798. R66710
   RNA + 1-Phosphatidyl-1D-myo-inositol 3,5-bisphosphate <=> (5')ppPur-mRNA + 1-Phosphatidyl-1D-myo-inositol 3-phosphate

68799. R66712
   RNA + 2-Acyl-1-(1-alkenyl)-sn-glycero-3-phosphate <=> (5')ppPur-mRNA + 1-Alkenyl-2-acylglycerol

68800. R66714
   RNA + Nicotinic acid adenine dinucleotide phosphate <=> Deamino-NAD+ + (5')ppPur-mRNA

68801. R67860
   CMP + (5')ppPur-mRNA <=> CTP + tRNA

68802. R63560
   Orthophosphate + CDP-abequose <=> CTP + 3,6-Dideoxy-L-galactose

68803. R63679
   Orthophosphate + GDP-3,6-dideoxy-D-galactose <=> GTP + 3,6-Dideoxy-L-galactose

68804. R65903
   GDP + GDP-3,6-dideoxy-D-galactose <=> P1,P4-Bis(5'-guanosyl) tetraphosphate + 3,6-Dideoxy-L-galactose

68805. R65756
   GDP + GDP-mannose <=> D-Glucose + P1,P4-Bis(5'-guanosyl) tetraphosphate

68806. R65937
   GDP + Adenosine-GDP-cobinamide <=> P1,P4-Bis(5'-guanosyl) tetraphosphate + Adenosyl cobinamide

68807. R130746
   H2O + P1,P4-Bis(5'-guanosyl) tetraphosphate <=> 2 GDP

68808. R133363
   P1,P4-Bis(5'-guanosyl) tetraphosphate <=> GTP + 3',5'-Cyclic GMP

68809. R20496
   Oxygen + 2 H+ + 3',5'-Cyclic dGMP <=> H2O + 3',5'-Cyclic GMP

68810. R127737
   H2O + 3',5'-Cyclic GMP <=> Guanosine 3'-phosphate

68811. R65932
   GDP + Guanosine 3'-phosphate <=> GTP + Guanosine

68812. R66164
   DNA + Guanosine 3'-phosphate <=> Guanosine + 5'-Phospho-DNA

68813. R66165
   DNA + 2'-Deoxyinosine 5'-phosphate <=> 5'-Phospho-DNA + Deoxyinosine

68814. R66166
   DNA + 2-Deoxy-D-glucose 6-phosphate <=> 2-Deoxy-D-glucose + 5'-Phospho-DNA

68815. R66167
   DNA + 2-Deoxy-5-keto-D-gluconic acid 6-phosphate <=> 5'-Phospho-DNA + 2-Deoxy-5-keto-D-gluconic acid

68816. R66168
   DNA + Adenosyl cobinamide phosphate <=> 5'-Phospho-DNA + Adenosyl cobinamide

68817. R66170
   DNA + 1-Deoxy-D-xylulose 5-phosphate <=> 5'-Phospho-DNA + 1-Deoxy-D-xylulose

68818. R66171
   DNA + Clindamycin phosphate <=> 5'-Phospho-DNA + Clindamycin

68819. R66172
   DNA + Kanosamine 6-phosphate <=> 5'-Phospho-DNA + Kanosamine

68820. R66174
   DNA + D-glycero-beta-D-manno-Heptose 1,7-bisphosphate <=> 5'-Phospho-DNA + D-glycero-beta-D-manno-Heptose 7-phosphate

68821. R66175
   DNA + D-glycero-beta-D-manno-Heptose 1,7-bisphosphate <=> 5'-Phospho-DNA + D-glycero-beta-D-manno-Heptose 1-phosphate

68822. R66176
   DNA + 2-(alpha-D-Mannosyl)-3-phosphoglycerate <=> 5'-Phospho-DNA + 2(alpha-D-Mannosyl)-D-glycerate

68823. R66177
   DNA + 1-Phosphatidyl-1D-myo-inositol 3,5-bisphosphate <=> 5'-Phospho-DNA + 1-Phosphatidyl-1D-myo-inositol 3-phosphate

68824. R66181
   DNA + Nicotinic acid adenine dinucleotide phosphate <=> Deamino-NAD+ + 5'-Phospho-DNA

68825. R66286
   RNA + Double-stranded DNA <=> DNA + tRNA + 5'-Phospho-DNA

68826. R67102
   Adenosine 3',5'-bisphosphate + Double-stranded DNA <=> AMP + DNA + 5'-Phospho-DNA

68827. R67499
   CMP + Double-stranded DNA <=> DNA + Cytidine + 5'-Phospho-DNA

68828. R68094
   FMN + Double-stranded DNA <=> DNA + Riboflavin + 5'-Phospho-DNA